AGORA2 Acinetobacter baumannii Naval 113: Methionine and cysteine metabolism
Organism: Acinetobacter baumannii Naval 113
22 reactions and 25 genes.

reaction | equation | compartment | EC | gene rule | PMID
AHSERL3: O-Acetyl-L-homoserine acetate-lyase | O-Acetyl-L-homoserine + Reduced thioredoxin + thiosulfate(2-) ⇌ Acetate + H+ + L-homocysteine + Sulfite + Oxidized thioredoxin | cytosol | 2.5.1.49 | ACINNAV113_RS20315 or ACINNAV113_RS18695 | -
CYSS3r: cysteine synthase (Thiosulfate) | O-Acetyl-L-serine + Reduced thioredoxin + thiosulfate(2-) ⇌ Acetate + L-cysteine + H+ + Sulfite + Oxidized thioredoxin | cytosol | 2.5.1.47 | ACINNAV113_RS21395 | -
CYSDS: Cysteine Desulfhydrase | L-cysteine + H2O → Hydrogen sulfide + Ammonium + Pyruvate | cytosol | 4.4.1.1 | ACINNAV113_RS17990 | -
AHSERL2: O-acetylhomoserine (thiol)-lyase | O-Acetyl-L-homoserine + Hydrogen sulfide → Acetate + H+ + L-homocysteine | cytosol | 2.5.1.49 | 903920.3.2723.peg or 903920.3.3055.peg | -
AHC: Adenosylhomocysteinase | S-Adenosyl-L-homocysteine + H2O ⇌ Adenosine + L-homocysteine | cytosol | 3.3.1.1 | ACINNAV113_RS16025 | -
CYSTS: Cystathionine Beta-Synthase | L-homocysteine + L-serine → L-cystathionine + H2O | cytosol | 4.2.1.22 | 903920.3.2515_7.peg or 903920.3.3285_5.peg | -
CYSTL: cystathionine b-lyase | L-cystathionine + H2O → L-homocysteine + Ammonium + Pyruvate | cytosol | 4.4.1.8 | 903920.3.2582_18.peg | -
HCYSMT: homocysteine S-methyltransferase | S-Adenosyl-L-methionine + L-homocysteine → S-Adenosyl-L-homocysteine + H+ + L-methionine | cytosol | 2.1.1.10 | 903920.3.1318.peg | -
5MTHCYST: Methyltransferase | 5 Methyltetrahydropteroyltri L glutamate + S-Adenosyl-L-homocysteine + H+ ⇌ S-Adenosyl-L-methionine + Tetrahydropteroyltri L glutamate | cytosol | 2.1.1.- | ACINNAV113_RS12610 | -
AHCYSNS_r: S-adenosylhomocysteine nucleosidase reversible | S-Adenosyl-L-homocysteine + H2O ⇌ Adenine + S-Ribosyl-L-homocysteine | cytosol | 3.2.2.9 | ACINNAV113_RS16885 and ACINNAV113_RS16885 | -
METAT: Methionine Adenosyltransferase | ATP + H2O + L-methionine → S-Adenosyl-L-methionine + phosphate + Diphosphate | cytosol | 2.5.1.6 | ACINNAV113_RS07870 | -
METSOXR1r: L-methionine-S-oxide reductase, reversible | L-Methionine Sulfoxide + Reduced thioredoxin ⇌ H2O + L-methionine + Oxidized thioredoxin | cytosol | 1.8.4.13, 1.8.4.14 | ACINNAV113_RS06950 | -
HCYSMT2: Homocysteine Methyltransferase | L-homocysteine + S-Methyl-L-methionine → H+ + 2 L-methionine | cytosol | 2.1.1.10 | ACINNAV113_RS11625 | -
METS: Methionine Synthase | 5-Methyltetrahydrofolate + L-homocysteine → H+ + L-methionine + 5,6,7,8-Tetrahydrofolate | cytosol | 2.1.1.13 | 903920.3.1269.peg | -
MTHPTGHM: 5 methyltetrahydropteroyltriglutamate homocysteine S methyltransferase | 5 Methyltetrahydropteroyltri L glutamate + L-homocysteine → L-methionine + Tetrahydropteroyltri L glutamate | cytosol | 2.1.1.14 | 903920.3.1514_18.peg | -
CYSS: cysteine synthase | O-Acetyl-L-serine + Hydrogen sulfide → Acetate + L-cysteine + H+ | cytosol | 2.5.1.47 | 903920.3.2515_7.peg or 903920.3.3285_5.peg | -
SHSL2: O-succinylhomoserine lyase (H2S), irreversible | Hydrogen sulfide + O-Succinyl-L-homoserine → H+ + L-homocysteine + Succinate | cytosol | 4.2.99.9 | ACINNAV113_RS20315 or ACINNAV113_RS18695 | -
HSST: homoserine O-succinyltransferase | L-homoserine + Succinyl-CoA → CoA + O-Succinyl-L-homoserine | cytosol | 2.3.1.46 | 903920.3.380.peg | -
RE3009C | Phosphoadenosine phosphosulfate + Reduced thioredoxin → 2 H+ + adenosine 3,5-bismonophosphate(4-) + Sulfite + Oxidized thioredoxin | cytosol | - | ACINNAV113_RS22035 and (ACINNAV113_RS22035 or ACINNAV113_RS12515) | -
SERATi: Serine acetyltransferase (EC 2.3.1.30) | Acetyl-CoA + L-serine → O-Acetyl-L-serine + CoA | cytosol | 2.3.1.30 | 903920.3.2026_1.peg or 903920.3.486_1.peg | -
UNK3: 2-keto-4-methylthiobutyrate transamination | 2-keto-4-methylthiobutyrate + L-glutamate → 2-Oxoglutarate + L-methionine | cytosol | 2.6.1.5, 2.6.1.57 | ACINNAV113_RS19430 | -
r0060: L-Serine Ammonia-Lyase Ec:4.3.1.17 | L-serine → Ammonium + Pyruvate | cytosol | 4.3.1.17 | ACINNAV113_RS14620 and ACINNAV113_RS14620 | -